One subsystem of AGORA2 Citrobacter freundii ATCC 8090, a genome-scale metabolic model of Citrobacter freundii ATCC 8090, version 2.01: 24 reactions and 28 genes.

reaction | equation | compartment | EC | gene rule | PMID
homoserine O-succinyltransferase | L-homoserine + Succinyl-CoA => CoA + O-Succinyl-L-homoserine | cytosol | 2.3.1.46 | 1006003.3.peg.4198 | -
O-succinylhomoserine lyase reversible | L-cysteine + O-Succinyl-L-homoserine <=> L-cystathionine + H+ + Succinate | cytosol | 4.2.99.9 | 1006003.3.peg.3506 | -
cystathionine b-lyase | L-cystathionine + H2O => L-homocysteine + Ammonium + Pyruvate | cytosol | 4.4.1.8 | 1006003.3.peg.1190 or 1006003.3.peg.1874 | -
homocysteine S-methyltransferase | S-Adenosyl-L-methionine + L-homocysteine => S-Adenosyl-L-homocysteine + H+ + L-methionine | cytosol | 2.1.1.10 | 1006003.3.peg.2197 | -
Methyltransferase | 5 Methyltetrahydropteroyltri L glutamate + S-Adenosyl-L-homocysteine + H+ <=> S-Adenosyl-L-methionine + Tetrahydropteroyltri L glutamate | cytosol | 2.1.1.- | g.23271.CDS.4265 | -
S-adenosylhomocysteine nucleosidase reversible | S-Adenosyl-L-homocysteine + H2O <=> Adenine + S-Ribosyl-L-homocysteine | cytosol | 3.2.2.9 | (g.23271.CDS.1712) and (g.23271.CDS.1712) | -
S-ribosylhomocysteine cleavage enzyme | S-Ribosyl-L-homocysteine => 4,5-dihydroxy-2,3-pentanedione + L-homocysteine | cytosol | 4.4.1.21 | g.23271.CDS.2865 | -
Homocysteine Methyltransferase | L-homocysteine + S-Methyl-L-methionine => H+ + 2 L-methionine | cytosol | 2.1.1.10 | g.23271.CDS.2264 | -
Methionine Adenosyltransferase | ATP + H2O + L-methionine => S-Adenosyl-L-methionine + phosphate + Diphosphate | cytosol | 2.5.1.6 | g.23271.CDS.1804 | -
methionine g lyase | H2O + L-methionine => 2-Oxobutanoate + Methanethiol + Ammonium | cytosol | 4.4.1.11 | g.23271.CDS.2214 | -
L-methionine-S-oxide reductase, reversible | L-Methionine Sulfoxide + Reduced thioredoxin <=> H2O + L-methionine + Oxidized thioredoxin | cytosol | 1.8.4.13, 1.8.4.14 | g.23271.CDS.2403 | -
cysteine synthase (Thiosulfate) | O-Acetyl-L-serine + Reduced thioredoxin + thiosulfate(2-) <=> Acetate + L-cysteine + H+ + Sulfite + Oxidized thioredoxin | cytosol | 2.5.1.47 | 1006003.3.peg.2164 or 1006003.3.peg.2174 or 1006003.3.peg.347 | -
Cysteine Desulfhydrase | L-cysteine + H2O => Hydrogen sulfide + Ammonium + Pyruvate | cytosol | 4.4.1.1 | g.23271.CDS.1866 or g.23271.CDS.1852 | -
cysteine synthase | O-Acetyl-L-serine + Hydrogen sulfide => Acetate + L-cysteine + H+ | cytosol | 2.5.1.47 | 1006003.3.peg.2164 or 1006003.3.peg.2174 or 1006003.3.peg.347 | -
O-Acetyl-L-homoserine succinate-lyase (adding cysteine) | O-Acetyl-L-homoserine + L-cysteine => Acetate + L-cystathionine + H+ | cytosol | 2.5.1.48 | 1006003.3.peg.3506 | -
O-succinylhomoserine lyase (H2S), irreversible | Hydrogen sulfide + O-Succinyl-L-homoserine => H+ + L-homocysteine + Succinate | cytosol | 4.2.99.9 | 1006003.3.peg.3506 | -
Methionine Synthase | 5-Methyltetrahydrofolate + L-homocysteine => H+ + L-methionine + 5,6,7,8-Tetrahydrofolate | cytosol | 2.1.1.13 | 1006003.3.peg.4193 | -
5 methyltetrahydropteroyltriglutamate homocysteine S methyltransferase | 5 Methyltetrahydropteroyltri L glutamate + L-homocysteine => L-methionine + Tetrahydropteroyltri L glutamate | cytosol | 2.1.1.14 | 1006003.3.peg.4043 | -
O-succinylhomoserine lyase (elimination) | H2O + O-Succinyl-L-homoserine => 2-Oxobutanoate + H+ + Ammonium + Succinate | cytosol | - | g.23271.CDS.3016 | -
3-Mercaptolactate:NAD+ Oxidoreductase | 3-Mercaptolactate + NAD+ <=> H+ + 3-mercaptopyruvate + NADH | cytosol | 1.1.1.27 | g.23271.CDS.1462 | -
3-Mercaptopyruvate Sulfurtransferase | hydrogen cyanide + 3-mercaptopyruvate => H+ + Pyruvate + thiocyanate | cytosol | 2.8.1.2 | g.23271.CDS.1539 | -
RE3009C | Phosphoadenosine phosphosulfate + Reduced thioredoxin => 2 H+ + adenosine 3,5-bismonophosphate(4-) + Sulfite + Oxidized thioredoxin | cytosol | - | g.23271.CDS.3364 | -
Serine acetyltransferase (EC 2.3.1.30) | Acetyl-CoA + L-serine => O-Acetyl-L-serine + CoA | cytosol | 2.3.1.30 | 1006003.3.peg.1518 | -
L-Serine Ammonia-Lyase Ec:4.3.1.17 | L-serine => Ammonium + Pyruvate | cytosol | 4.3.1.17 | ((g.23271.CDS.4318 or g.23271.CDS.3988 or g.23271.CDS.3008)) or ((g.23271.CDS.4728) and (g.23271.CDS.4728)) | -

Subsystem: Methionine and cysteine metabolism